Phosphatidylcholine Biosynthesis PC(22:6(4Z,7Z,10Z,13Z,16Z,19Z)/18:1(11Z)) (SMP0131289, PW132957)

Organism: Mus musculus
Category: Metabolite Pathway / Metabolic
Propagated by homology from PW015846

Summary:
Phosphatidylcholines (PC) are a class of phospholipids that incorporate a phosphocholine headgroup into a diacylglycerol backbone. They are the most abundant phospholipid in eukaryotic cell membranes and has both structural and signalling roles. In eukaryotes, there exist two phosphatidylcholine biosynthesis pathways: the Kennedy pathway and the methylation pathway. The Kennedy pathway begins with the direct phosphorylation of free choline into phosphocholine followed by conversion into CDP-choline and subsequently phosphatidylcholine. It is the major synthesis route in animals. The methylation pathway involves the 3 successive methylations of phosphatidylethanolamine to form phosphatidylcholine. The first reaction of the Kennedy pathway involves the cytosol-localized enzyme choline/ethanolamine kinase catalyzing the conversion of choline into phosphocholine. Second, choline-phosphate cytidylyltransferase, localized to the endoplasmic reticulum membrane, catalyzes the conversion of phosphocholine to CDP-choline. Last, choline/ethanolaminephosphotransferase catalyzes phosphatidylcholine biosynthesis from CDP-choline. It requires either magnesium or manganese ions as cofactors. A parallel Kennedy pathway forms phosphatidylethanolamine from ethanolamine - the only difference being a different enzyme, ethanolamine-phosphate cytidylyltransferase, catalyzing the second step. Phosphatidylethanolamine is also synthesized from phosphatidylserine in the mitochondrial membrane by phosphatidylserine decarboxylase. Phosphatidylethanolamine funnels into the methylation pathway in which phosphatidylethanolamine N-methyltransferase (PEMT) then catalyzes three sequential N-methylation steps to convert phosphatidylethanolamine to phosphatidylcholine. PEMT uses S-adenosyl-L-methionine as a methyl donor.

Reactions among these elements:
1. Ethanolamine + Adenosine triphosphate => O-Phosphoethanolamine + Adenosine diphosphate + Hydrogen Ion; catalysed by Choline/ethanolamine kinase (Chka)
2. Cytidine triphosphate + O-Phosphoethanolamine => Pyrophosphate + CDP-ethanolamine; catalysed by Ethanolamine-phosphate cytidylyltransferase (Pcyt2)
3. CDP-ethanolamine + DG(22:6(4Z,7Z,10Z,13Z,16Z,19Z)/18:1(11Z)/0:0) => Cytidine monophosphate + PE(22:6(4Z,7Z,10Z,13Z,16Z,19Z)/18:1(11Z)); catalysed by Choline/ethanolaminephosphotransferase
4. S-Adenosylmethionine + PE(22:6(4Z,7Z,10Z,13Z,16Z,19Z)/18:1(11Z)) => S-Adenosylhomocysteine + PE-NMe(22:6(4Z,7Z,10Z,13Z,16Z,19Z)/18:1(11Z)); catalysed by Phosphatidylethanolamine N-methyltransferase
5. PE-NMe(22:6(4Z,7Z,10Z,13Z,16Z,19Z)/18:1(11Z)) + S-Adenosylmethionine => PE-NMe2(22:6(4Z,7Z,10Z,13Z,16Z,19Z)/18:1(11Z)) + S-Adenosylhomocysteine; catalysed by Phosphatidylethanolamine N-methyltransferase
6. S-Adenosylmethionine + PE-NMe2(22:6(4Z,7Z,10Z,13Z,16Z,19Z)/18:1(11Z)) => S-Adenosylhomocysteine + PC(22:6(4Z,7Z,10Z,13Z,16Z,19Z)/18:1(11Z)); catalysed by Phosphatidylethanolamine N-methyltransferase
7. Choline + Adenosine triphosphate => Phosphorylcholine + Adenosine diphosphate; catalysed by Choline/ethanolamine kinase (Chka)
8. Phosphorylcholine + Cytidine triphosphate + Hydrogen Ion => CDP-Choline + Pyrophosphate; catalysed by Choline-phosphate cytidylyltransferase (Pcyt1a)
9. CDP-Choline + DG(22:6(4Z,7Z,10Z,13Z,16Z,19Z)/18:1(11Z)/0:0) => Cytidine monophosphate + Hydrogen Ion + PC(22:6(4Z,7Z,10Z,13Z,16Z,19Z)/18:1(11Z)); catalysed by Choline/ethanolaminephosphotransferase
10. PS(22:6(4Z,7Z,10Z,13Z,16Z,19Z)/18:1(11Z)) => PE(22:6(4Z,7Z,10Z,13Z,16Z,19Z)/18:1(11Z)) + Carbon dioxide; catalysed by Phosphatidylserine decarboxylase

Proteins:
Ethanolamine-phosphate cytidylyltransferase (Pcyt2, Q922E4); Phosphatidylethanolamine N-methyltransferase (Pemt, Q61907); Phosphatidylethanolamine N-methyltransferase (Pemt, Q8R0I1); Choline-phosphate cytidylyltransferase; Choline/ethanolamine kinase; Choline/EthanolaminePhosphoTransferase

Genes in the diagram:
Chka, Cept1

Metabolites:
Adenosine diphosphate; Adenosine triphosphate; Carbon dioxide; CDP-Choline; CDP-ethanolamine; Choline; Cytidine monophosphate; Cytidine triphosphate; DG(22:6(4Z,7Z,10Z,13Z,16Z,19Z)/18:1(11Z)/0:0); Ethanolamine; Hydrogen Ion; O-Phosphoethanolamine; PC(22:6(4Z,7Z,10Z,13Z,16Z,19Z)/18:1(11Z)); PE(22:6(4Z,7Z,10Z,13Z,16Z,19Z)/18:1(11Z)); PE-NMe(22:6(4Z,7Z,10Z,13Z,16Z,19Z)/18:1(11Z)); PE-NMe2(22:6(4Z,7Z,10Z,13Z,16Z,19Z)/18:1(11Z)); Phosphorylcholine; PS(22:6(4Z,7Z,10Z,13Z,16Z,19Z)/18:1(11Z)); Pyrophosphate; S-Adenosylhomocysteine; S-Adenosylmethionine

References:
PMID 8307580, PMID 7918629, PMID 9148929, PMID 15489334, PMID 21183079, PMID 9714798, PMID 10706593, PMID 19468303